Pyrimidine synthesis in Enterococcus faecalis SF19
Subsystem of AGORA2 Enterococcus faecalis SF19, a genome-scale metabolic model of Enterococcus faecalis SF19, version 2.01. It holds 22 reactions and 15 genes.

1. Carbamoyl-Phosphate Synthase (Glutamine-Hydrolysing) (CBPS), EC 6.3.5.5
   2 ATP + L-glutamine + H2O + Bicarbonate => 2 ADP + Carbamoyl phosphate + L-glutamate + 2 H+ + phosphate  (cytosol)
   Genes: 1158629.3.1684_1.peg or 1158629.3.1685_4.peg
   Rhea 18636; KEGG R00575; MetaNetX MNXR96485

2. aspartate carbamoyltransferase (ASPCT), EC 2.1.3.2
   L-aspartate + Carbamoyl phosphate => N-Carbamoyl-L-aspartate + H+ + phosphate  (cytosol)
   Genes: 1158629.3.1687_5.peg
   Rhea 20016; KEGG R01397; MetaNetX MNXR96080

3. Dihydroorotase (DHORTS), EC 3.5.2.3
   (S)-dihydroorotate + H2O <=> N-Carbamoyl-L-aspartate + H+  (cytosol)
   Genes: 1158629.3.1686_6.peg
   Rhea 24299; KEGG R01993; MetaNetX MNXR97428

4. CTP Synthase (Glutamine) (CTPS2), EC 6.3.4.2
   ATP + L-glutamine + H2O + UTP => ADP + CTP + L-glutamate + 2 H+ + phosphate  (cytosol)
   Genes: 1158629.3.1137_19.peg
   Rhea 26429; KEGG R00573; MetaNetX MNXR96945

5. Fumarate dependent DHORD (DHORDfum), EC 1.3.98.1
   (S)-dihydroorotate + Fumarate => Orotate + Succinate  (cytosol)
   Genes: 1158629.3.290_9.peg

6. Orotidine-5-phosphate pyrophosphate phosphoribosyltransferase (OROTPT), EC 2.4.2.10
   Orotate + 5-Phospho-alpha-D-ribose 1-diphosphate => Orotidine 5-phosphate + Diphosphate  (cytosol)
   Genes: 1158629.3.1680_13.peg
   MetaNetX MNXR69599

7. Orotidine-5-Phosphate Decarboxylase (OMPDC), EC 4.1.1.23
   H+ + Orotidine 5-phosphate => CO2 + UMP  (cytosol)
   Genes: 1158629.3.1681_14.peg
   Rhea 11599; KEGG R00965; MetaNetX MNXR102190

8. Uridine Kinase (ATP:Uridine) (URIK1), EC 2.7.1.213, 2.7.1.48
   ATP + Uridine => ADP + H+ + UMP  (cytosol)
   Genes: UCW_RS06465
   KEGG R00964; MetaNetX MNXR105162

9. cytidine kinase (dCTP:Cytidine) (URIK10), EC 2.7.1.48
   Cytidine + dCTP => CMP + dCDP + H+  (cytosol)
   Genes: UCW_RS06465
   MetaNetX MNXR73903

10. cytidine kinase (dUTP:Cytidine) (URIK11), EC 2.7.1.48
   Cytidine + dUTP => CMP + dUDP + H+  (cytosol)
   Genes: UCW_RS06465
   MetaNetX MNXR73904

11. cytidine kinase (dATP:Cytidine) (URIK12), EC 2.7.1.48
   Cytidine + dATP => CMP + dADP + H+  (cytosol)
   Genes: UCW_RS06465
   MetaNetX MNXR59265

12. cytidine kinase (dGTP:Cytidine) (URIK13), EC 2.7.1.48
   Cytidine + dGTP => CMP + dGDP + H+  (cytosol)
   Genes: UCW_RS06465
   MetaNetX MNXR73843

13. cytidine kinase (dTTP:Cytidine) (URIK14), EC 2.7.1.48
   Cytidine + dTTP => CMP + dTDP + H+  (cytosol)
   Genes: UCW_RS06465
   MetaNetX MNXR73844

14. uridine kinase (GTP:Uridine) (URIK2), EC 2.7.1.48
   GTP + Uridine => GDP + H+ + UMP  (cytosol)
   Genes: UCW_RS06465
   KEGG R00968; MetaNetX MNXR105163

15. uridine kinase (ITP:Uridine) (URIK3), EC 2.7.1.48
   ITP(3-) + Uridine => H+ + IDP(3-) + UMP  (cytosol)
   Genes: UCW_RS06465
   KEGG R00970; MetaNetX MNXR105164

16. uridine kinase (UTP:Uridine) (URIK4), EC 2.7.1.48
   Uridine + UTP => H+ + UDP + UMP  (cytosol)
   Genes: UCW_RS06465
   MetaNetX MNXR73712

17. uridine kinase (dCTP:Uridine) (URIK5), EC 2.7.1.48
   dCTP + Uridine => dCDP + H+ + UMP  (cytosol)
   Genes: UCW_RS06465
   MetaNetX MNXR73895

18. uridine kinase (dUTP:Uridine) (URIK6), EC 2.7.1.48
   dUTP + Uridine => dUDP + H+ + UMP  (cytosol)
   Genes: UCW_RS06465
   MetaNetX MNXR73896

19. uridine kinase (dATP:Uridine) (URIK7), EC 2.7.1.48
   dATP + Uridine => dADP + H+ + UMP  (cytosol)
   Genes: UCW_RS06465
   MetaNetX MNXR59266

20. uridine kinase (dGTP:Uridine) (URIK8), EC 2.7.1.48
   dGTP + Uridine => dGDP + H+ + UMP  (cytosol)
   Genes: UCW_RS06465
   MetaNetX MNXR73814

21. uridine kinase (dTTP:Uridine) (URIK9), EC 2.7.1.48
   dTTP + Uridine => dTDP + H+ + UMP  (cytosol)
   Genes: UCW_RS06465
   MetaNetX MNXR73845

22. yUMP synthetase (YUMPS), EC 4.2.1.70
   alpha-D-Ribose 5-phosphate + uracil <=> H2O + Pseudouridine 5-phosphate  (cytosol)
   Genes: (UCW_RS08785 and (UCW_RS16425 or UCW_RS05055)) or unknown genes and UCW_RS05735 and UCW_RS10860 and UCW_RS09995)
   MetaNetX MNXR70083